AGORA2 Acinetobacter baumannii Naval 81: Tryptophan metabolism
Organism: Acinetobacter baumannii Naval 81
11 reactions and 22 genes.

1. Acetyl Coenzyme A C-Acetyltransferase (ACACT1r), EC 2.3.1.9
   2 Acetyl-CoA <=> Acetoacetyl-CoA + CoA  (cytosol)
   Genes: (ACINNAV81_RS09015 or ACINNAV81_RS19775 or ACINNAV81_RS10790 or ACINNAV81_RS15410 or ACINNAV81_RS15365) or (ACINNAV81_RS15410 or ACINNAV81_RS19775 or ACINNAV81_RS09870 or ACINNAV81_RS07230 or ACINNAV81_RS10060 or ACINNAV81_RS10790 or ACINNAV81_RS09015 or ACINNAV81_RS15365)

2. anthranilate synthase (ANS), EC 4.1.3.27
   chorismate + L-glutamine => anthranilate + L-glutamate + H+ + Pyruvate  (cytosol)
   Genes: 903898.3.1643_2.peg or 903898.3.558_1.peg

3. anthranilate phosphoribosyltransferase (ANPRT), EC 2.4.2.18
   anthranilate + 5-Phospho-alpha-D-ribose 1-diphosphate => Diphosphate + N-(5-Phospho-D-ribosyl)anthranilate  (cytosol)
   Genes: 903898.3.1646_5.peg

4. phosphoribosylanthranilate isomerase (PRAI), EC 5.3.1.24
   N-(5-Phospho-D-ribosyl)anthranilate <=> 1-(2-Carboxyphenylamino)-1-deoxy-D-ribulose 5-phosphate  (cytosol)
   Genes: 903898.3.2306_6.peg or 903898.3.2307_6.peg

5. indole-3-glycerol-phosphate synthase (IGPS), EC 4.1.1.48
   1-(2-Carboxyphenylamino)-1-deoxy-D-ribulose 5-phosphate + H+ => C-(3-Indolyl)-glycerol 3-phosphate + CO2 + H2O  (cytosol)
   Genes: 903898.3.1647_9.peg

6. tryptophan synthase (indoleglycerol phosphate) (TRPS1), EC 4.2.1.20
   C-(3-Indolyl)-glycerol 3-phosphate + L-serine => Glyceraldehyde 3-phosphate + H2O + L-tryptophan  (cytosol)
   Genes: 903898.3.2300_10.peg or 903898.3.2305_11.peg

7. (1S,2R)-1-C-(indol-3-yl)glycerol 3-phosphate (TRPS3r), EC 4.2.1.20
   C-(3-Indolyl)-glycerol 3-phosphate <=> Glyceraldehyde 3-phosphate + Indole  (cytosol)
   Genes: ACINNAV81_RS15485 and ACINNAV81_RS15510

8. tryptophan synthase (indole) (TRPS2), EC 4.2.1.122, 4.2.1.20
   Indole + L-serine => H2O + L-tryptophan  (cytosol)
   Genes: ACINNAV81_RS15510 and ACINNAV81_RS15485

9. anthranilate synthase 2 (ANS2), EC 4.1.3.27
   chorismate + Ammonium => anthranilate + H2O + H+ + Pyruvate  (cytosol)
   Genes: ACINNAV81_RS12420 and ACINNAV81_RS19625

10. N-Formyl-L-Kynurenine Amidohydrolase (FKYNH), EC 3.5.1.9
   N-formyl-L-kynurenine + H2O => L-kynurenine + Formate + H+  (cytosol)
   Genes: ACINNAV81_RS10400

11. 3-Hydroxy-L-Kynurenine Hydrolase (HKYNH), EC 3.7.1.3
   H2O + 3-hydroxy-L-kynurenine => 3-hydroxyanthranilate + L-alanine  (cytosol)
   Genes: ACINNAV81_RS10410